Selenocompound metabolism in Dolosicoccus paucivorans
Subsystem of 84521.17 (emmamglass/ProbioticsAndWomensHealth), a genome-scale metabolic model of Dolosicoccus paucivorans. It holds 8 reactions and 17 genes.
The model file names no subsystems; reactions are grouped by the subsystem or pathway that their identifiers have in BiGG, VMH, KEGG or MetaCyc, so a group may be only a fragment of its pathway.
Gene identifiers with a prefix, such as txi:TH3_19025, appear to be sequence matches in KEGG and can belong to other species.

- 3 NADPH + Selenite + 4 H+ <=> 3 H2O + 3 NADP + Selenide in the cytosol. Hydrogen selenide:NADP+ oxidoreductase (EC 1.8.1.-, 1.8.1.9), encoded by txi:TH3_19025 or abae:CL176_11435 or git:C6V83_10585 or mnv:MNVI_37660.
- H2O + ATP + Selenide <=> Selenophosphate + Phosphate + AMP + H+ in the cytosol. Selenide,Water Dikinase (EC 2.7.9.3), encoded by dpm:FNV33_08330.
- L-Seryl-tRNA(Sec) + Selenophosphate <=> L-Selenocysteinyl-tRNA(Sec) + Phosphate + 2 H+ in the cytosol. Selenocysteine synthase (EC 2.9.1.1), encoded by eav:EH197_04325.
- Methylselenic acid + 2 NADPH + 3 H+ <=> Methaneselenol + 2 H2O + 2 NADP in the cytosol. methaneselenol:NADP+ oxidoreductase (EC 1.8.1.9), encoded by txi:TH3_19025 or abae:CL176_11435 or git:C6V83_10585 or mnv:MNVI_37660.
- Selenomethionine + H2O <=> Methaneselenol + NH3 + 2-Oxobutyrate in the cytosol. Selenomethionine methanethiol-lyase (deaminating) (EC 4.4.1.1, 4.4.1.11), encoded by cbi:CLJ_B0032.
- Selenate + ATP <=> PPi + Adenylylselenate in the cytosol. ATP:selenate adenylyltransferase (EC 2.7.7.4), encoded by pmob:HG718_01310 or gsu:GSU1718 or azl:AZL_009320 or nmv:NITMOv2_0338 or satk:SA2016_3152 or ksc:CD178_02331 or rpe:RPE_1761.
- Selenocystathionine + H2O <=> NH3 + Pyruvate + Selenohomocysteine in the cytosol. Selenocystathionine L-homocysteine-lyase (deaminating) (EC 4.4.1.8), encoded by tta:Theth_1508.
- Selenohomocysteine + 5-Methyltetrahydropteroyltri-L-glutamate <=> Tetrahydropteroyltri-L-glutamate + Selenomethionine in the cytosol. 5-methyltetrahydropteroyltri-L-glutamate:L-selenohomocysteine Se-methyltransferase (EC 2.1.1.13, 2.1.1.14), encoded by auh:AWM75_05505 or sca:SCA_0069.